# Viral life cycle - HIV-1 - Geobacter sp. M18
KEGG pathway geb03250
Organism: Geobacter sp. M18 (Prokaryotes > Bacteria > Thermodesulfobacteriota > Geobacter)
Derived from the reference map by orthology, which does not show that the pathway is active here.
Class: Genetic Information Processing > Information processing in viruses

Genes
  GM18_4432: Peptidylprolyl isomerase [K03767; EC 5.2.1.8]
  GM18_1198: Peptidylprolyl isomerase [K03767; EC 5.2.1.8]
